Biotin metabolism in Acinetobacter pittii ANC 4052
Subsystem of AGORA 1.03 Acinetobacter pittii ANC 4052, a genome-scale metabolic model of Acinetobacter pittii ANC 4052. It holds 16 reactions and 11 genes.

1. 8-amino-7-oxononanoate synthase (AOXSr), EC 2.3.1.47
   L-alanine + proton + Pimeloyl-CoA ⇌ 8-Amino-7-oxononanoate + carbon dioxide + Coenzyme A  (cytosol)
   Genes: g.31207.CDS.1798

2. adenosylmethionine-8-amino-7-oxononanoate transaminase (AMAOTr), EC 2.6.1.62
   8-Amino-7-oxononanoate + S-Adenosyl-L-methionine ⇌ S-Adenosyl-4-methylthio-2-oxobutanoate + 7,8-Diaminononanoate  (cytosol)
   Genes: 1217689.3.peg.1629

3. dethiobiotin synthase (DBTS), EC 6.3.3.3
   ATP + carbon dioxide + 7,8-Diaminononanoate → ADP + Dethiobiotin + 3 proton + hydrogenphosphate  (cytosol)
   Genes: 1217689.3.peg.1632

4. Biotin synthase (BTS4), EC 2.8.1.6
   S-Adenosyl-L-methionine + Dethiobiotin + Sulfur → Biotin + 5-Deoxyadenosine + proton + L-methionine  (cytosol)
   Genes: 1217689.3.peg.2320

5. 8-amino-7-oxononanoate synthase (pimeloyl-ACP) (AOXSr2), EC 2.3.1.47
   L-alanine + proton + Pimeloyl-ACP ⇌ 8-Amino-7-oxononanoate + acyl carrier protein + carbon dioxide  (cytosol)
   Genes: 1217689.3.peg.1630

6. biotin-[acetyl-CoA-carboxylase] ligase, irreversible (BACCLi)
   Biotinyl-5-AMP + Diphosphate → ATP + Biotin + proton  (cytosol)
   Genes: g.31207.CDS.1764

7. biotin-carboxyl-carrier-protein:carbon-dioxide ligase (ADP-forming) (BTNCLi)
   Holocarboxylase (biotin covalent bound to Lys residue of apoC) + ATP + Bicarbonate → ADP + Carboxybiotin-carboxyl-carrier protein + proton + hydrogenphosphate  (cytosol)
   Genes: g.31207.CDS.1764 and (g.31207.CDS.3266 or g.31207.CDS.2416) and g.31207.CDS.1764 and (g.31207.CDS.3303 or g.31207.CDS.2416)

8. Malonyl-CoA condensation catalyzed by FabH (MALCOACD)
   proton + Malonyl-[acyl-carrier protein] + Malonyl-CoA methyl ester → 3-ketoglutaryl-ACP methyl ester + carbon dioxide + Coenzyme A  (cytosol)
   Genes: 1217689.3.peg.1631

9. 3-ketoacyl-ACP-reductase (FabG) (3OAACPR1)
   3-ketoglutaryl-ACP methyl ester + proton + Nicotinamide adenine dinucleotide phosphate - reduced → 3-hydroxyglutaryl-ACP methyl ester + Nicotinamide adenine dinucleotide phosphate  (cytosol)
   Genes: 1217689.3.peg.1631

10. 3-hydroxyacyl-ACP-dehydratase (FabZ) (3HACPR1)
   3-hydroxyglutaryl-ACP methyl ester → Enoylglutaryl-ACP methyl ester + Water  (cytosol)
   Genes: 1217689.3.peg.1631

11. Enoyl-ACP-reductase (FabI) (EACPR1)
   Enoylglutaryl-ACP methyl ester + proton + Nicotinamide adenine dinucleotide phosphate - reduced → Glutaryl-ACP methyl ester + Nicotinamide adenine dinucleotide phosphate  (cytosol)
   Genes: 1217689.3.peg.1631

12. Glutaryl-ACP condensation catalyzed by FabB or FabF (GACPCD)
   Glutaryl-ACP methyl ester + proton + Malonyl-[acyl-carrier protein] → 3-ketopimeloyl-ACP methyl ester + acyl carrier protein + carbon dioxide  (cytosol)
   Genes: 1217689.3.peg.1631

13. 3-ketoacyl-ACP-reductase (FabG) (3OAACPR2)
   3-ketopimeloyl-ACP methyl ester + proton + Nicotinamide adenine dinucleotide phosphate - reduced → 3-hydroxypimeloyl-ACP methyl ester + Nicotinamide adenine dinucleotide phosphate  (cytosol)
   Genes: 1217689.3.peg.1631

14. 3-hydroxyacyl-ACP-dehydratase (FabZ) (3HACPR2)
   3-hydroxypimeloyl-ACP methyl ester → Enoylpimeloyl-ACP methyl ester + Water  (cytosol)
   Genes: 1217689.3.peg.1631

15. Enoyl-ACP-reductase (FabI) (EACPR2)
   Enoylpimeloyl-ACP methyl ester + proton + Nicotinamide adenine dinucleotide phosphate - reduced → Nicotinamide adenine dinucleotide phosphate + Pimeloyl-ACP methyl ester  (cytosol)
   Genes: 1217689.3.peg.1631

16. Cleavage of ester from pimeloyl-ACP methyl ester (BioH) (PMACPME)
   Water + Pimeloyl-ACP methyl ester → proton + methanol + Pimeloyl-ACP  (cytosol)
   Genes: 1217689.3.peg.1628

Genes: 1217689.3.peg.1631, 1217689.3.peg.1629, g.31207.CDS.1798, 1217689.3.peg.1630, g.31207.CDS.1764, g.31207.CDS.3266, g.31207.CDS.2416, g.31207.CDS.3303, 1217689.3.peg.2320, 1217689.3.peg.1632, 1217689.3.peg.1628